One subsystem of AGORA2 Enterococcus faecalis RMC5, a genome-scale metabolic model of Enterococcus faecalis RMC5, version 2.01: 4 reactions and 4 genes.

- Adenine + 5-Phospho-alpha-D-ribose 1-diphosphate => AMP + Diphosphate in the cytosol. Adenine Phosphoribosyltransferase (EC 2.4.2.7, 2.4.2.8), encoded by WMI_RS10825.
- Guanine + 5-Phospho-alpha-D-ribose 1-diphosphate => GMP + Diphosphate in the cytosol. Guanine Phosphoribosyltransferase (EC 2.4.2.22, 2.4.2.7, 2.4.2.8), encoded by WMI_RS04690.
- Hypoxanthine + 5-Phospho-alpha-D-ribose 1-diphosphate => IMP + Diphosphate in the cytosol. Hypoxanthine Phosphoribosyltransferase (Hypoxanthine) (EC 2.4.2.8), encoded by WMI_RS04690.
- 5-Phospho-alpha-D-ribose 1-diphosphate + uracil => Diphosphate + UMP in the cytosol. uracil phosphoribosyltransferase (EC 2.4.2.9), encoded by (WMI_RS13645 or WMI_RS10985) and WMI_RS10985.

Genes: WMI_RS10825, WMI_RS04690, WMI_RS13645, WMI_RS10985

Subsystem: Nucleotide salvage pathway